GCF_900176115_Pa (hariszaf/metabolic_toy_model): Alternate Carbon and Nitrogen source, Amines and Polyamines Metabolism
Organism: an organism or community that the file does not name
4 reactions.
The model file names no subsystems; reactions are grouped by the subsystem or pathway that their identifiers have in BiGG, VMH, KEGG or MetaCyc, so a group may be only a fragment of its pathway.

1. CHOLINE-SULFATASE-RXN, EC 3.1.6.6
   Choline sulfate + H2O → Choline + H+ + Sulfate  (cytosol)

2. Glycine betaine demethylase
   Glycine betaine + H2O + O2 → N,N-Dimethylglycine + Formaldehyde + Hydrogen peroxide  (cytosol)

3. Dimethylglycine dehydrogenase
   N,N-Dimethylglycine + H2O + NAD+ ⇌ Formaldehyde + H+ + NADH + Sarcosine  (cytosol)

4. Sarcosine oxidase  tetrahydrofolate dependent
   O2 + Sarcosine + 5,6,7,8-Tetrahydrofolate → Glycine + Hydrogen peroxide + 5,10-Methylenetetrahydrofolate  (cytosol)